phosphopantothenate biosynthesis I in an organism or community that the file does not name
Subsystem of agita_genomic (mishakula-group/Dechloromonas_agitata_GSM), a genome-scale metabolic model of an organism or community that the file does not name. It holds 6 reactions and 3 genes.

reaction | equation | compartment | EC | gene rule | PMID
2-dehydropantoate formaldehyde-lyase (3-methyl-2-oxobutanoate-forming) | Formaldehyde-c0 + 3-Methyl-2-oxobutanoate-c0 -> 2-Dehydropantoate-c0 | cytosol | 2.1.2.11 | NZ_KI912532_1_3530052_3530861 | -
5,10-Methylenetetrahydrofolate:3-methyl-2-oxobutanoate hydroxymethyltransferase | H2O-c0 + 5-10-Methylenetetrahydrofolate + 3-Methyl-2-oxobutanoate-c0 <-> Tetrahydrofolate + 2-Dehydropantoate-c0 | cytosol | 2.1.2.11 | NZ_KI912532_1_3530052_3530861 | -
(R)-Pantoate:beta-alanine ligase (AMP-forming) | ATP-c0 + beta-Alanine-c0 + Pantoate-c0 -> PPi-c0 + 2 H+-c0 + AMP-c0 + PAN-c0 | cytosol | 6.3.2.1 | NZ_KI912532_1_3530923_3531744 | -
ATP:pantothenate 4'-phosphotransferase | ATP-c0 + PAN-c0 -> H+-c0 + ADP-c0 + 4-phosphopantothenate-c0 | cytosol | 2.7.1.33 | NZ_KI912532_1_1325754_1326461 | -
ATP:pantothenate 4'-phosphotransferase | ATP-c0 + Pantetheine-c0 -> H+-c0 + ADP-c0 + Phosphopantetheine-c0 | cytosol | 2.7.1.33 | NZ_KI912532_1_1325754_1326461 | -
ATP:pantothenate 4'-phosphotransferase | ATP-c0 + N-Pantothenoylcysteine-c0 -> H+-c0 + ADP-c0 + (R)-4'-Phosphopantothenoyl-L-cysteine-c0 | cytosol | 2.7.1.33 | NZ_KI912532_1_1325754_1326461 | -

Genes: NZ_KI912532_1_3530052_3530861, NZ_KI912532_1_3530923_3531744, NZ_KI912532_1_1325754_1326461